# Biosynthesis of cofactors - Pantoea sp. PSNIH1 (part 2 of 2)
KEGG pathway pant01240
Organism: Pantoea sp. PSNIH1 (Prokaryotes > Bacteria > Enterobacteria > Pantoea)
The steps and any description are KEGG's general ones. This genome's genes are matched to them by orthology.

[Pantothenate biosynthesis, valine/L-aspartate => pantothenate (module M00119, complete in this genome)]
1. L-Valine <=> 3-Methyl-2-oxobutanoic acid. L-Valine + 2-Oxoglutarate <=> 3-Methyl-2-oxobutanoic acid + L-Glutamate (R01214, EC 2.6.1.42). Catalysed by branched-chain amino acid aminotransferase: PSNIH1_05075.
2. 3-Methyl-2-oxobutanoic acid => 2-Dehydropantoate. 5,10-Methylenetetrahydrofolate + 3-Methyl-2-oxobutanoic acid + H2O <=> Tetrahydrofolate + 2-Dehydropantoate (R01226, EC 2.1.2.11). Catalysed by 3-methyl-2-oxobutanoate hydroxymethyltransferase: panB (PSNIH1_08575).
3. 2-Dehydropantoate => (R)-Pantoate. (R)-Pantoate + NADP+ <=> 2-Dehydropantoate + NADPH + H+ (R02472, EC 1.1.1.169). Catalysed by 2-dehydropantoate 2-reductase: PSNIH1_09515, PSNIH1_p01960.
4. New starting compound: L-Aspartate => beta-Alanine. L-Aspartate <=> beta-Alanine + CO2 (R00489, EC 4.1.1.11). Catalysed by aspartate 1-decarboxylase: PSNIH1_08565.
5. (R)-Pantoate + beta-Alanine => Pantothenate. ATP + (R)-Pantoate + beta-Alanine <=> AMP + Diphosphate + Pantothenate (R02473, EC 6.3.2.1). Catalysed by pantoate--beta-alanine ligase: panC (PSNIH1_08570).

[Coenzyme A biosynthesis, pantothenate => CoA (module M00120, complete in this genome)]
1. Pantothenate => D-4'-Phosphopantothenate. ATP + Pantothenate <=> ADP + D-4'-Phosphopantothenate (R03018, EC 2.7.1.33). Catalysed by type I pantothenate kinase: PSNIH1_06605.
2. D-4'-Phosphopantothenate => (R)-4'-Phosphopantothenoyl-L-cysteine. CTP + D-4'-Phosphopantothenate + L-Cysteine <=> CMP + Diphosphate + (R)-4'-Phosphopantothenoyl-L-cysteine (R04231, EC 6.3.2.5). Catalysed by phosphopantothenoylcysteine decarboxylase / phosphopantothenate---cysteine ligase: PSNIH1_05485.
3. (R)-4'-Phosphopantothenoyl-L-cysteine => Pantetheine 4'-phosphate. (R)-4'-Phosphopantothenoyl-L-cysteine <=> Pantetheine 4'-phosphate + CO2 (R03269, EC 4.1.1.36). Catalysed by phosphopantothenoylcysteine decarboxylase / phosphopantothenate---cysteine ligase: PSNIH1_05485.
4. Pantetheine 4'-phosphate => Dephospho-CoA. ATP + Pantetheine 4'-phosphate <=> Diphosphate + Dephospho-CoA (R03035, EC 2.7.7.3). Catalysed by pantetheine-phosphate adenylyltransferase: coaD (PSNIH1_05460).
5. Dephospho-CoA => CoA. ATP + Dephospho-CoA <=> ADP + CoA (R00130, EC 2.7.1.24). Catalysed by dephospho-CoA kinase: coaE (PSNIH1_08455).

[Biotin biosynthesis, pimeloyl-ACP/CoA => biotin (module M00123, complete in this genome)]
1. Pimeloyl-[acyl-carrier protein] => 8-Amino-7-oxononanoate. Pimeloyl-[acyl-carrier protein] + L-Alanine <=> 8-Amino-7-oxononanoate + Acyl-carrier protein + CO2 (R10124, EC 2.3.1.47). Catalysed by 8-amino-7-oxononanoate synthase: PSNIH1_10545.
2. New starting compound: Pimeloyl-CoA => 8-Amino-7-oxononanoate. Pimeloyl-CoA + L-Alanine <=> 8-Amino-7-oxononanoate + CoA + CO2 (R03210, EC 2.3.1.47). Catalysed by 8-amino-7-oxononanoate synthase: PSNIH1_10545.
3. 8-Amino-7-oxononanoate => 7,8-Diaminononanoate. S-Adenosyl-L-methionine + 8-Amino-7-oxononanoate <=> S-Adenosyl-4-methylthio-2-oxobutanoate + 7,8-Diaminononanoate (R03231, EC 2.6.1.62). Catalysed by adenosylmethionine---8-amino-7-oxononanoate aminotransferase: PSNIH1_10535.
4. 7,8-Diaminononanoate => Dethiobiotin. ATP + 7,8-Diaminononanoate + CO2 <=> ADP + Orthophosphate + Dethiobiotin (R03182, EC 6.3.3.3). Catalysed by dethiobiotin synthetase: bioD (PSNIH1_10555).
5. Dethiobiotin => Biotin. Dethiobiotin + Sulfur donor + 2 S-Adenosyl-L-methionine + 2 e- + 2 H+ <=> Biotin + 2 L-Methionine + 2 5'-Deoxyadenosine (R01078, EC 2.8.1.6). Catalysed by biotin synthase: PSNIH1_10540.

[Molybdenum cofactor biosynthesis, GTP => molybdenum cofactor (module M00880, complete in this genome)]
1. GTP => (8S)-3',8-Cyclo-7,8-dihydroguanosine 5'-triphosphate. GTP + S-Adenosyl-L-methionine + Reduced acceptor <=> (8S)-3',8-Cyclo-7,8-dihydroguanosine 5'-triphosphate + 5'-Deoxyadenosine + L-Methionine + Acceptor (R09394, EC 4.1.99.22). Catalysed by GTP 3',8-cyclase: moaA (PSNIH1_10575).
2. (8S)-3',8-Cyclo-7,8-dihydroguanosine 5'-triphosphate => Precursor Z. (8S)-3',8-Cyclo-7,8-dihydroguanosine 5'-triphosphate + H2O <=> Precursor Z + Diphosphate (R11372, EC 4.6.1.17). Catalysed by cyclic pyranopterin monophosphate synthase: moaC (PSNIH1_10585).
3. Precursor Z => Molybdopterin. Precursor Z + 2 Thiocarboxy-[sulfur-carrier protein] <=> Molybdopterin + 2 Sulfur-carrier protein (R09395, EC 2.8.1.12). Catalysed by molybdopterin synthase catalytic subunit: moaE (PSNIH1_10595).
4. Molybdopterin => Adenylated molybdopterin. ATP + Molybdopterin <=> Diphosphate + Adenylated molybdopterin (R09726, EC 2.7.7.75). Catalysed by molybdopterin adenylyltransferase: PSNIH1_10580; molybdopterin adenylyltransferase: mogA (PSNIH1_08150).
5. Adenylated molybdopterin => Molybdoenzyme molybdenum cofactor. Adenylated molybdopterin + Molybdate <=> Molybdoenzyme molybdenum cofactor + AMP + H2O (R09735, EC 2.10.1.1). Catalysed by molybdopterin molybdotransferase: PSNIH1_10885.

[Adenine ribonucleotide biosynthesis, IMP => ADP,ATP (module M00049, complete in this genome)]
1. IMP => N6-(1,2-Dicarboxyethyl)-AMP. GTP + IMP + L-Aspartate <=> GDP + Orthophosphate + N6-(1,2-Dicarboxyethyl)-AMP (R01135, EC 6.3.4.4). Catalysed by adenylosuccinate synthase: PSNIH1_03935.
2. N6-(1,2-Dicarboxyethyl)-AMP => AMP. N6-(1,2-Dicarboxyethyl)-AMP <=> Fumarate + AMP (R01083, EC 4.3.2.2). Catalysed by adenylosuccinate lyase: PSNIH1_12055.
3. AMP => ADP. ATP + AMP <=> 2 ADP (R00127, EC 2.7.4.3). Catalysed by adenylate kinase: adk (PSNIH1_09775).
4. ADP => ATP. ATP + NDP <=> ADP + Nucleoside triphosphate (R00331, EC 2.7.4.6). Catalysed by nucleoside-diphosphate kinase: PSNIH1_01370.

[Lipoic acid biosynthesis, plants and bacteria, octanoyl-ACP => dihydrolipoyl-E2/H (module M00881, complete in this genome)]
1. Octanoyl-[acp] => [Lipoyl-carrier protein E2]-N6-octanoyl-L-lysine. Octanoyl-[acp] + Lipoyl-carrier protein E2 <=> [Lipoyl-carrier protein E2]-N6-octanoyl-L-lysine + Acyl-carrier protein (R12427, EC 2.3.1.181). Catalysed by lipoyl(octanoyl) transferase: PSNIH1_10045.
2. [Lipoyl-carrier protein E2]-N6-octanoyl-L-lysine => Enzyme N6-(dihydrolipoyl)lysine. [Lipoyl-carrier protein E2]-N6-octanoyl-L-lysine + [Fe-S] cluster scaffold protein carrying a [4Fe-4S]2+ cluster + 2 S-Adenosyl-L-methionine + 2 Reduced [2Fe-2S] ferredoxin + 8 H+ <=> Enzyme N6-(dihydrolipoyl)lysine + [Fe-S] cluster scaffold protein + 2 Hydrogen sulfide + 4 Fe2+ + 2 L-Methionine + 2 5'-Deoxyadenosine + 2 Oxidized [2Fe-2S] ferredoxin (R12423, EC 2.8.1.8). Catalysed by lipoyl synthase: PSNIH1_10040.
3. From the substrate of step 1: Octanoyl-[acp] => [Glycine cleavage system H]-N6-octanoyl-L-lysine. Octanoyl-[acp] + Glycine cleavage system H <=> [Glycine cleavage system H]-N6-octanoyl-L-lysine + Acyl-carrier protein (R12428, EC 2.3.1.181). Catalysed by lipoyl(octanoyl) transferase: PSNIH1_10045.
4. [Glycine cleavage system H]-N6-octanoyl-L-lysine => Dihydrolipoylprotein. [Glycine cleavage system H]-N6-octanoyl-L-lysine + [Fe-S] cluster scaffold protein carrying a [4Fe-4S]2+ cluster + 2 S-Adenosyl-L-methionine + 2 Reduced [2Fe-2S] ferredoxin + 8 H+ <=> Dihydrolipoylprotein + [Fe-S] cluster scaffold protein + 2 Hydrogen sulfide + 4 Fe2+ + 2 L-Methionine + 2 5'-Deoxyadenosine + 2 Oxidized [2Fe-2S] ferredoxin (R12424, EC 2.8.1.8). Catalysed by lipoyl synthase: PSNIH1_10040.

[Glutathione biosynthesis, glutamate => glutathione (module M00118, complete in this genome)]
1. L-Glutamate => gamma-L-Glutamyl-L-cysteine. ATP + L-Glutamate + L-Cysteine <=> ADP + Orthophosphate + gamma-L-Glutamyl-L-cysteine (R00894, EC 6.3.2.2). Catalysed by glutamate---cysteine ligase: PSNIH1_01865.
2. gamma-L-Glutamyl-L-cysteine => Glutathione. ATP + gamma-L-Glutamyl-L-cysteine + Glycine <=> ADP + Orthophosphate + Glutathione (R00497, EC 6.3.2.3). Catalysed by glutathione synthase: PSNIH1_02600.

[Thiamine biosynthesis, prokaryotes, AIR (+ DXP/glycine) => TMP/TPP (module M00895, partly present)]
1. Sulfur-carrier protein => Adenylyl-[sulfur-carrier protein]. Reaction R07459. No gene is listed for this step.
2. Adenylyl-[sulfur-carrier protein] => Thiocarboxy-[sulfur-carrier protein]. [Enzyme]-S-sulfanylcysteine + Adenylyl-[sulfur-carrier protein] + Reduced acceptor <=> AMP + Thiocarboxy-[sulfur-carrier protein] + [Enzyme]-cysteine + Acceptor (R07461, EC 2.8.1.4). Catalysed by tRNA uracil 4-sulfurtransferase: PSNIH1_09505.
3. New starting compound: Glycine => Iminoglycine. Glycine + Oxygen <=> Iminoglycine + Hydrogen peroxide (R07463, EC 1.4.3.19). Catalysed by glycine oxidase: PSNIH1_p01290.
4. 1-Deoxy-D-xylulose 5-phosphate + Iminoglycine + Thiocarboxy-[sulfur-carrier protein] => 2-[(2R,5Z)-2-Carboxy-4-methylthiazol-5(2H)-ylidene]ethyl phosphate. 1-Deoxy-D-xylulose 5-phosphate + Iminoglycine + Thiocarboxy-[sulfur-carrier protein] <=> 2-[(2R,5Z)-2-Carboxy-4-methylthiazol-5(2H)-ylidene]ethyl phosphate + Sulfur-carrier protein + 2 H2O (R10247, EC 2.8.1.10). Catalysed by thiazole synthase: PSNIH1_p01280.
5. 2-[(2R,5Z)-2-Carboxy-4-methylthiazol-5(2H)-ylidene]ethyl phosphate => 2-(2-Carboxy-4-methylthiazol-5-yl)ethyl phosphate. Reaction R09977. No gene is listed for this step.
6. New starting compound: Aminoimidazole ribotide => 4-Amino-2-methyl-5-(phosphooxymethyl)pyrimidine. Aminoimidazole ribotide + S-Adenosyl-L-methionine <=> 4-Amino-2-methyl-5-(phosphooxymethyl)pyrimidine + 5'-Deoxyadenosine + L-Methionine + Formate + CO (R03472, EC 4.1.99.17). Catalysed by phosphomethylpyrimidine synthase: PSNIH1_06690.
7. 4-Amino-2-methyl-5-(phosphooxymethyl)pyrimidine => 4-Amino-5-hydroxymethyl-2-methylpyrimidine diphosphate. ATP + 4-Amino-2-methyl-5-(phosphooxymethyl)pyrimidine <=> ADP + 4-Amino-5-hydroxymethyl-2-methylpyrimidine diphosphate (R04509, EC 2.7.4.7). Catalysed by hydroxymethylpyrimidine/phosphomethylpyrimidine kinase: PSNIH1_16100.
8. 4-Amino-5-hydroxymethyl-2-methylpyrimidine diphosphate + 2-(2-Carboxy-4-methylthiazol-5-yl)ethyl phosphate => Thiamin monophosphate. 4-Amino-5-hydroxymethyl-2-methylpyrimidine diphosphate + 2-(2-Carboxy-4-methylthiazol-5-yl)ethyl phosphate <=> Thiamin monophosphate + Diphosphate + CO2 (R10712, EC 2.5.1.3). Catalysed by thiamine-phosphate pyrophosphorylase: PSNIH1_06685.
9. Thiamin monophosphate => Thiamin diphosphate. ATP + Thiamin monophosphate <=> ADP + Thiamin diphosphate (R00617, EC 2.7.4.16). Catalysed by thiamine-monophosphate kinase: PSNIH1_09475.

[C1-unit interconversion, prokaryotes (module M00140, partly present)]
1. Tetrahydrofolate => 5,10-Methylenetetrahydrofolate. 5,10-Methylenetetrahydrofolate + Glycine + H2O <=> Tetrahydrofolate + L-Serine (R00945, EC 2.1.2.1). Catalysed by glycine hydroxymethyltransferase: PSNIH1_01435, glyA (PSNIH1_15580).
2. 5,10-Methylenetetrahydrofolate <=> 5,10-Methenyltetrahydrofolate. 5,10-Methylenetetrahydrofolate + NADP+ <=> 5,10-Methenyltetrahydrofolate + NADPH (R01220, EC 1.5.1.5). Catalysed by methylenetetrahydrofolate dehydrogenase (NADP+) / methenyltetrahydrofolate cyclohydrolase: PSNIH1_09895.
3. 5,10-Methenyltetrahydrofolate <=> 10-Formyltetrahydrofolate. 5,10-Methenyltetrahydrofolate + H2O <=> 10-Formyltetrahydrofolate + H+ (R01655, EC 3.5.4.9). Catalysed by methylenetetrahydrofolate dehydrogenase (NADP+) / methenyltetrahydrofolate cyclohydrolase: PSNIH1_09895.
4. 10-Formyltetrahydrofolate => Tetrahydrofolate. Reaction R00943. No gene is listed for this step.

[Further reactions]
- Hydrogenobyrinate a,c diamide => Cob(II)yrinate a,c diamide. Hydrogenobyrinate a,c diamide + Cobalt ion + ATP + H2O <=> Cob(II)yrinate a,c diamide + Orthophosphate + ADP + H+ (R05227, EC 6.6.1.2). Catalysed by cobaltochelatase CobS: PSNIH1_19735.
- Demethylmenaquinol => Menaquinol. Demethylmenaquinol + S-Adenosyl-L-methionine <=> Menaquinol + S-Adenosyl-L-homocysteine (R09736, EC 2.1.1.163). Catalysed by demethylmenaquinone methyltransferase / 2-methoxy-6-polyprenyl-1,4-benzoquinol methylase: ubiE.
- Cob(II)yrinate a,c diamide => Adenosyl cobyrinate a,c diamide. 2 ATP + 2 Cob(II)yrinate a,c diamide + [Reduced NADPH---hemoprotein reductase] <=> 2 Triphosphate + 2 Adenosyl cobyrinate a,c diamide + [Oxidized NADPH---hemoprotein reductase] (R12184, EC 2.5.1.17). Catalysed by cob(I)alamin adenosyltransferase: PSNIH1_14055.
- Coproporphyrin III => Fe-coproporphyrin III. Fe-coproporphyrin III + 2 H+ <=> Coproporphyrin III + Fe2+ (R11329, EC 4.99.1.9). Catalysed by protoporphyrin/coproporphyrin ferrochelatase: PSNIH1_09780.
- Nicotinate D-ribonucleotide => Deamino-NAD+. ATP + Nicotinate D-ribonucleotide <=> Diphosphate + Deamino-NAD+ (R03005, EC 2.7.7.18). Catalysed by nicotinate-nucleotide adenylyltransferase: PSNIH1_10085.
- Deamino-NAD+ => NAD+. ATP + Deamino-NAD+ + Ammonia <=> AMP + Diphosphate + NAD+ (R00189, EC 6.3.1.5). Catalysed by NAD+ synthase: nadE (PSNIH1_12420).
- D-Fructose 6-phosphate => D-Mannose 6-phosphate. D-Mannose 6-phosphate <=> D-Fructose 6-phosphate (R00772, EC 5.3.1.8). Catalysed by mannose-6-phosphate isomerase: PSNIH1_12895.
- D-Glucose 1-phosphate => UDP-glucose. UTP + D-Glucose 1-phosphate <=> Diphosphate + UDP-glucose (R00289, EC 2.7.7.9). Catalysed by UTP--glucose-1-phosphate uridylyltransferase: PSNIH1_14215, PSNIH1_15950.
- UDP-glucose => UDP-glucuronate. UDP-glucose + H2O + 2 NAD+ <=> UDP-glucuronate + 2 NADH + 2 H+ (R00286, EC 1.1.1.22). Catalysed by UDPglucose 6-dehydrogenase: PSNIH1_14210.
- Thiamin monophosphate => Thiamine. Thiamin monophosphate + H2O <=> Thiamine + Orthophosphate (R02135, EC 3.1.3.1). Catalysed by alkaline phosphatase: PSNIH1_15000.
- 8-Amino-7-(carboxyamino)nonanoate => Dethiobiotin. 8-Amino-7-(carboxyamino)nonanoate + ATP <=> Dethiobiotin + ADP + Orthophosphate (R12934, EC 6.3.3.3). Catalysed by dethiobiotin synthetase: bioD.
- Chorismate => 4-Amino-4-deoxychorismate. Chorismate + L-Glutamine <=> 4-Amino-4-deoxychorismate + L-Glutamate (R01716, EC 2.6.1.85). Catalysed by para-aminobenzoate synthetase component II: PSNIH1_04580; para-aminobenzoate synthetase component I: pabB (PSNIH1_14435).
- 4-Amino-4-deoxychorismate => 4-Aminobenzoate. 4-Amino-4-deoxychorismate <=> 4-Aminobenzoate + Pyruvate (R05553, EC 4.1.3.38). Catalysed by 4-amino-4-deoxychorismate lyase: PSNIH1_11925.
- Phylloquinone => Phylloquinol. Phylloquinone + NADH + H+ <=> Phylloquinol + NAD+ (R03816, EC 1.6.5.2). Catalysed by NAD(P)H dehydrogenase (quinone): PSNIH1_11490.
- Heme => Heme O. Heme + H2O + trans,trans-Farnesyl diphosphate <=> Heme O + Diphosphate (R07411, EC 2.5.1.141). Catalysed by heme o synthase: PSNIH1_09530.
- GTP => 7,8-Dihydroneopterin 3'-triphosphate. GTP + H2O <=> 7,8-Dihydroneopterin 3'-triphosphate + Formate (R00424, EC 3.5.4.16). Catalysed by GTP cyclohydrolase IA: folE.
- 7,8-Dihydroneopterin 3'-triphosphate => 6-Pyruvoyltetrahydropterin. 7,8-Dihydroneopterin 3'-triphosphate <=> 6-Pyruvoyltetrahydropterin + Triphosphate (R04286, EC 4.2.3.12). Catalysed by 6-pyruvoyltetrahydropterin/6-carboxytetrahydropterin synthase: PSNIH1_02045.
- 4-Methyl-5-(2-phosphooxyethyl)thiazole + 4-Amino-5-hydroxymethyl-2-methylpyrimidine diphosphate => Thiamin monophosphate. 4-Amino-5-hydroxymethyl-2-methylpyrimidine diphosphate + 4-Methyl-5-(2-phosphooxyethyl)thiazole <=> Diphosphate + Thiamin monophosphate (R03223, EC 2.5.1.3). Catalysed by thiamine-phosphate pyrophosphorylase: PSNIH1_06685.
- Menaquinone => Menaquinol. Menaquinone + H+ + NADH <=> Menaquinol + NAD+ (R02964, EC 1.6.5.2). Catalysed by NAD(P)H dehydrogenase (quinone): PSNIH1_11490.
- NAD+ => NADP+. ATP + NAD+ <=> ADP + NADP+ (R00104, EC 2.7.1.23). Catalysed by NAD+ kinase: ppnK (PSNIH1_01575).
- Dihydrofolate <=> Folate. Dihydrofolate + NAD+ <=> Folate + NADH + H+ (R02235, EC 1.5.1.3). Catalysed by dihydrofolate reductase: folA.
- Folate => Tetrahydrofolate. Tetrahydrofolate + 2 NAD+ <=> Folate + 2 NADH + 2 H+ (R00937, EC 1.5.1.3). Catalysed by dihydrofolate reductase: folA.
- Tetrahydrofolate <=> THF-L-glutamate. ATP + Tetrahydrofolate + L-Glutamate <=> ADP + Orthophosphate + THF-L-glutamate (R00942, EC 6.3.2.17). Catalysed by dihydrofolate synthase / folylpolyglutamate synthase: PSNIH1_00145.
- Folate => Tetrahydrofolate. Tetrahydrofolate + 2 NADP+ <=> Folate + 2 NADPH + 2 H+ (R00940, EC 1.5.1.3). Catalysed by dihydrofolate reductase: folA.
- Dihydrofolate <=> Folate. Dihydrofolate + NADP+ <=> Folate + NADPH + H+ (R02236, EC 1.5.1.3). Catalysed by dihydrofolate reductase: folA.
- UDP-glucuronate <=> UDP-D-galacturonate (R01385, EC 5.1.3.6). Catalysed by UDP-glucuronate 4-epimerase: PSNIH1_14205.
- 4-Amino-5-hydroxymethyl-2-methylpyrimidine => 4-Amino-2-methyl-5-(phosphooxymethyl)pyrimidine. ATP + 4-Amino-5-hydroxymethyl-2-methylpyrimidine <=> ADP + 4-Amino-2-methyl-5-(phosphooxymethyl)pyrimidine (R03471, EC 2.7.1.49). Catalysed by hydroxymethylpyrimidine/phosphomethylpyrimidine kinase: PSNIH1_16100.
- Enzyme N6-(dihydrolipoyl)lysine <=> Enzyme N6-(lipoyl)lysine. Enzyme N6-(dihydrolipoyl)lysine + NAD+ <=> Enzyme N6-(lipoyl)lysine + NADH + H+ (R07618, EC 1.8.1.4). Catalysed by dihydrolipoyl dehydrogenase: PSNIH1_08520.
- Pyridoxal <=> Pyridoxal phosphate. ATP + Pyridoxal <=> ADP + Pyridoxal phosphate (R00174, EC 2.7.1.35). Catalysed by pyridoxine kinase: PSNIH1_12760.
- L-Methionine => S-Adenosyl-L-methionine. Orthophosphate + Diphosphate + S-Adenosyl-L-methionine <=> ATP + L-Methionine + H2O (R00177, EC 2.5.1.6). Catalysed by S-adenosylmethionine synthetase: PSNIH1_02575.
- Nicotinamide => Nicotinate. Nicotinamide + H2O <=> Nicotinate + Ammonia (R01268, EC 3.5.1.19). Catalysed by nicotinamidase/pyrazinamidase: PSNIH1_14280.
- Nicotinate => Nicotinate D-ribonucleotide. Nicotinate D-ribonucleotide + Diphosphate + ADP + Orthophosphate <=> Nicotinate + 5-Phospho-alpha-D-ribose 1-diphosphate + ATP + H2O + H+ (R01724, EC 6.3.4.21). Catalysed by nicotinate phosphoribosyltransferase: PSNIH1_11280.
- Cob(I)alamin => Cobamide coenzyme. ATP + Cob(I)alamin <=> Triphosphate + Cobamide coenzyme (R01492, EC 2.5.1.17). Catalysed by cob(I)alamin adenosyltransferase: PSNIH1_14055.
- Pyridoxine <=> Pyridoxine phosphate. ATP + Pyridoxine <=> ADP + Pyridoxine phosphate (R01909, EC 2.7.1.35). Catalysed by pyridoxine kinase: PSNIH1_12760.
- L-Cysteine => [Enzyme]-S-sulfanylcysteine. [Enzyme]-cysteine + L-Cysteine <=> [Enzyme]-S-sulfanylcysteine + L-Alanine (R07460, EC 2.8.1.7). Catalysed by cysteine desulfurase: PSNIH1_01390.
- 7,8-Dihydrobiopterin => Tetrahydrobiopterin. Tetrahydrobiopterin + NADP+ <=> 7,8-Dihydrobiopterin + NADPH + H+ (R11765, EC 1.5.1.3). Catalysed by dihydrofolate reductase: folA.
- THF-polyglutamate <=> THF-polyglutamate. ATP + THF-polyglutamate(n) + L-Glutamate <=> ADP + Orthophosphate + THF-polyglutamate(n+1) (R04241, EC 6.3.2.17). Catalysed by dihydrofolate synthase / folylpolyglutamate synthase: PSNIH1_00145.

[Modules complete in this genome]
- Riboflavin biosynthesis, plants and bacteria, GTP => riboflavin/FMN/FAD (M00125)
- Tetrahydrofolate biosynthesis, GTP => THF (M00126)
- Adenine ribonucleotide biosynthesis, IMP => ADP,ATP (M00049)
- De novo pyrimidine biosynthesis, glutamine (+ PRPP) => UMP (M00051)
- Pyrimidine ribonucleotide biosynthesis, UMP => UDP/UTP,CDP/CTP (M00052)
- Ubiquinone biosynthesis, prokaryotes, chorismate (+ polyprenyl-PP) => ubiquinol (M00117)
- Glutathione biosynthesis, glutamate => glutathione (M00118)
- Pantothenate biosynthesis, valine/L-aspartate => pantothenate (M00119)
- Coenzyme A biosynthesis, pantothenate => CoA (M00120)
- Heme biosynthesis, plants and bacteria, glutamate => heme (M00121)
- Biotin biosynthesis, pimeloyl-ACP/CoA => biotin (M00123)
- Pyridoxal phosphate biosynthesis, erythrose-4P => pyridoxal-P (M00124)
- Pimeloyl-ACP biosynthesis, BioC-BioH pathway, malonyl-ACP => pimeloyl-ACP (M00572)
- Siroheme biosynthesis, glutamyl-tRNA => siroheme (M00846)
- Lipoic acid biosynthesis, plants and bacteria, octanoyl-ACP => dihydrolipoyl-E2/H (M00881)
- Molybdenum cofactor biosynthesis, GTP => molybdenum cofactor (M00880)
